One subsystem of The Consensus Genome-Scale Metabolic Model of Yeast (hongzhonglu/digital_cell_course), a genome-scale metabolic model of Saccharomyces cerevisiae S288C: 12 reactions and 11 genes.

1. thiosulfate:cyanide sulfurtranserase, EC 2.8.1.1, 2.8.1.-
   hydrogen cyanide + thiosulfate <-> 2 H+ + sulphite + thiocyanate  (mitochondrion)
   Genes: TUM1 [YOR251C] or RDL1 [YOR285W] or RDL2 [YOR286W]
   KEGG R01931; MetaNetX MNXR138187
   Note: added after new annotation (PR #142) | MetaNetX ID curated (PR #220) | model.S(606,3687) curated (PR #222)

2. hypotaurine:NAD+ oxidoreductase, EC 1.8.1.3
   H2O + NAD + hypotaurine -> H+ + NADH + taurine  (cytoplasm)
   KEGG R01681; MetaNetX MNXR107116
   Note: added after the Biolog update (PR #149); rhea:17385;cysteamine S-phosphate_P Source

3. FMNH2-dependent alkanesulfonate monooxygenase, EC 1.14.14.5
   FMNH2 + oxygen + 2-hydroxyethane-1-sulfonate -> FMN + glycolaldehyde + 2 H+ + H2O + sulphite  (cytoplasm)
   MetaNetX MNXR99485
   Note: added after the Biolog update (PR #149); rhea:29715;2-hydroxyethane-1-sulfonate_S Source | model.S(601,3793) curated (PR #222)

4. sulfite reductase (NADPH2), EC 1.8.1.2
   4 H+ + 3 NADPH + sulphite -> 3 H2O + hydrogen sulfide + 3 NADP(+)  (cytoplasm)
   Genes: MET10 [YFR030W] and MET5 [YJR137C]
   KEGG R00858; MetaNetX MNXR104650
   Note: model.S(601,786) curated (PR #222)

5. Hydrogen sulfide oxidation
   hydrogen sulfide + 2 oxygen -> H+ + sulphate  (cytoplasm)
   Note: added after the Biolog update (PR #149); general sulfur metabolism_S Source

6. sulfate adenylyltransferase (ADP), EC 2.7.7.5, 2.7.7.53
   ADP + H+ + sulphate -> 5'-adenylyl sulfate + phosphate  (cytoplasm)
   Genes: APA1 [YCL050C]
   Evidence: PMID 2556364
   KEGG R00530; MetaNetX MNXR104444

7. adenylyl-sulfate kinase, EC 2.7.1.25
   5'-adenylyl sulfate + ATP -> 3'-phospho-5'-adenylyl sulfate + ADP + H+  (cytoplasm)
   Genes: MET14 [YKL001C]
   Evidence: PMID 1654509
   KEGG R00509; MetaNetX MNXR95159

8. phosphoadenylyl-sulfate reductase (thioredoxin), EC 1.8.4.8
   3'-phospho-5'-adenylyl sulfate + TRX1 -> adenosine 3',5'-bismonophosphate + H+ + sulphite + TRX1 disulphide  (cytoplasm)
   Genes: (TRX2 [YGR209C] and MET16 [YPR167C]) or (TRX1 [YLR043C] and MET16 [YPR167C])
   Evidence: PMID 2203779
   MetaNetX MNXR137297
   Note: model.S(601,680) curated (PR #222)

9. 3',5'-bisphosphate nucleotidase, EC 3.1.3.7
   adenosine 3',5'-bismonophosphate + H2O -> AMP + phosphate  (cytoplasm)
   Genes: MET22 [YOL064C]
   Evidence: PMID 7809627
   KEGG R00188; MetaNetX MNXR96321

10. 3-mercaptopyruvate sulfurtransferase, EC 2.8.1.2
   TRX1 + 3-mercaptopyruvate <-> hydrogen sulfide + pyruvate + TRX1 disulphide  (cytoplasm)
   Genes: TUM1 [YOR251C]
   KEGG R03105
   Note: Sulfur volatiles curation (PR #296)

11. trithionate thiosulfohydrolase, EC 3.12.1.1
   H2O + trithionate <-> sulphate + thiosulfate  (cytoplasm)
   KEGG R01930
   Note: Sulfur volatiles curation (PR #296)

12. L-cysteine:2-oxoglutarate aminotransferase, EC 2.6.1.1
   2-oxoglutarate + L-cysteine <-> L-glutamate + 3-mercaptopyruvate  (cytoplasm)
   KEGG R00896
   Note: Sulfur volatiles curation (PR #296)

Genes: MET22, MET14, TRX2, MET16, TRX1, APA1, MET10, MET5, TUM1, RDL1, RDL2

Subsystem: Sulfur metabolism